iSG601_1 (TrinhLab/ctherm-gem): Tropane, piperidine and pyridine alkaloid biosynthesis
Organism: Acetivibrio thermocellus DSM 1313
4 reactions and 5 genes.

1. cocaine benzoylhydrolase, EC 3.1.1.1, 3.1.1.84
   H2O + Cocaine ⇌ Benzoate_C7H6O2 + Ecgonine methyl ester_C10H17NO3  (cytosol)

2. Ecgonine methyl esterase, EC 3.1.1.-
   H2O + Ecgonine methyl ester_C10H17NO3 → Methanol_CH4O + Ecgonine_C9H15NO3  (cytosol)
   Genes: Clo1313_1073

3. ecgonine epimerase, EC 5.1.-.-
   Ecgonine_C9H15NO3 ⇌ Pseudoecgonine_C9H15NO3  (cytosol)

4. Pseudoecgonyl-CoA synthase, EC 6.2.1.-
   ATP + CoA_C21H36N7O16P3S + Pseudoecgonine_C9H15NO3 → AMP_C10H14N5O7P + Pseudoecgonyl-CoA_C30H49N8O18P3S  (cytosol)
   Genes: Clo1313_2099 or Clo1313_1994 or Clo1313_0677 or Clo1313_2577